De Novo Triacylglycerol Biosynthesis TG(22:1(13Z)/18:3(9Z,12Z,15Z)/20:5(5Z,8Z,11Z,14Z,17Z)) (SMP0023704, PW024579)

Organism: Homo sapiens
Category: Metabolic

Steps:
1. NADH + Dihydroxyacetone phosphate + Hydrogen Ion => NAD + Glycerol 3-phosphate; catalysed by Glycerol-3-phosphate dehydrogenase [NAD(+)], cytoplasmic (GPD1)
2. Glycerol 3-phosphate + Erucoyl-CoA => Coenzyme A + LPA(22:1(13Z)/0:0); catalysed by Glycerol-3-phosphate acyltransferase 1, mitochondrial (GPAM)
3. LPA(22:1(13Z)/0:0) + alpha-Linolenoyl-CoA => Coenzyme A + PA(22:1(13Z)/18:3(9Z,12Z,15Z)); catalysed by 1-acyl-sn-glycerol-3-phosphate acyltransferase alpha (AGPAT1)
4. Water + PA(22:1(13Z)/18:3(9Z,12Z,15Z)) => DG(22:1(13Z)/18:3(9Z,12Z,15Z)/0:0) + Phosphate; catalysed by Phosphatidate phosphatase LPIN1 (LPIN1)
5. Eicosapentaenoyl-CoA + DG(22:1(13Z)/18:3(9Z,12Z,15Z)/0:0) => Coenzyme A + TG(22:1(13Z)/18:3(9Z,12Z,15Z)/20:5(5Z,8Z,11Z,14Z,17Z)); catalysed by Diacylglycerol O-acyltransferase 1 (DGAT1)

Linked pathways:
Glycolysis via Dihydroxyacetone phosphate

Proteins:
Glycerol-3-phosphate acyltransferase 1, mitochondrial (GPAM, Q9HCL2); Glycerol-3-phosphate dehydrogenase [NAD(+)], cytoplasmic (GPD1, P21695); 1-acyl-sn-glycerol-3-phosphate acyltransferase alpha (AGPAT1, Q99943); Diacylglycerol O-acyltransferase 1 (DGAT1, O75907); Phosphatidate phosphatase LPIN1 (LPIN1, Q14693)

Metabolites:
Coenzyme A; DG(22:1(13Z)/18:3(9Z,12Z,15Z)/0:0); Dihydroxyacetone phosphate; Eicosapentaenoyl-CoA; Erucoyl-CoA; Glycerol 3-phosphate; Hydrogen Ion; LPA(22:1(13Z)/0:0); NAD; NADH; PA(22:1(13Z)/18:3(9Z,12Z,15Z)); Phosphate; TG(22:1(13Z)/18:3(9Z,12Z,15Z)/20:5(5Z,8Z,11Z,14Z,17Z)); Water; alpha-Linolenoyl-CoA

Description:
A triglyceride (TG, triacylglycerol, TAG, or triacylglyceride) is an ester derived from glycerol and three fatty acids. Triglycerides are the main constituents of body fat in humans and other animals, as well as vegetable fat. They are also present in the blood to enable the bidirectional transference of adipose fat and blood glucose from the liver, and are a major component of human skin oils. (Wikipedia) De novo biosynthesis of triglycerides is also known as the phosphatidic acid pathway, and it is mainly associated with the liver and adipose tissue. All membrane-localized enzymes are coloured dark green in the image. First, dihydroxyacetone phosphate (or glycerone phosphate) from glycolysis is used by the cytosolic enzyme glycerol-3-phosphate dehydrogenase [NAD(+)] to synthesize sn-glycerol 3-phosphate. Second, the mitochondrial outer membrane enzyme glycerol-3-phosphate acyltransferase esterifies an acyl-group to the sn-1 position of sn-glycerol 3-phosphate to form 1-acyl-sn-glycerol 3-phosphate (lysophosphatidic acid or LPA). The next three steps are localized to the endoplasmic reticulum membrane. The enzyme 1-acyl-sn-glycerol-3-phosphate acyltransferase converts LPA into phosphatidic acid (1,2-diacyl-sn-glycerol 3-phosphate) by esterifying an acyl-group to the sn-2 position of the glycerol backbone. Next, magnesium-dependent phosphatidate phosphatase catalyzes the conversion of phosphatidic acid into diacylglycerol. Last, the enzyme diacylglycerol O-acyltransferase synthesizes triacylglycerol from diacylglycerol and a fatty acyl-CoA.

References:
PMID 18238778, PMID 21873652, PMID 16214399, PMID 8944226, PMID 24549054, PMID 7772607, PMID 14702039, PMID 17974005